Cysteine Metabolism in an organism or community that the file does not name
Subsystem of bin_48 (hariszaf/microbetag), a genome-scale metabolic model of an organism or community that the file does not name. It holds 15 reactions and 22 genes.
The model file names no subsystems; reactions are grouped by the subsystem or pathway that their identifiers have in BiGG, VMH, KEGG or MetaCyc, so a group may be only a fragment of its pathway.

- Cys Gly + H2O -> L-Cysteine + Glycine in the cytosol. Alanyl aminopeptidase (cys-gly) (EC 3.4.11.1, 3.4.11.2, 3.4.11.23, 3.4.13.-, 3.4.13.18), encoded by bin_48_peg_1809 or bin_48_peg_2973 or bin_48_peg_3197 or bin_48_peg_3431 or bin_48_peg_3471 or bin_48_peg_487 or (bin_48_peg_1241 and bin_48_peg_2444).
- L-Cysteine + H2O -> Hydrogen sulfide + Ammonium + Pyruvate in the cytosol. Cysteine Desulfhydrase (EC 4.4.1.1, 4.4.1.28, 4.4.1.8), encoded by bin_48_peg_1810.
- O-Acetyl-L-serine + Hydrogen sulfide -> Acetate + L-Cysteine + H+ in the cytosol. Cysteine synthase (EC 2.5.1.47, 2.5.1.65), encoded by bin_48_peg_2085 or bin_48_peg_222 or bin_48_peg_3474.
- 2-Oxoglutarate + L-Cysteine -> L-Glutamate + Mercaptopyruvate in the cytosol. Cysteine transaminase (EC 2.6.1.1, 2.6.1.3), encoded by bin_48_peg_1510.
- O-Acetyl-L-serine + Hydrogen sulfide -> Acetate + L-Cysteine + H+ in the cytosol. Cysteine synthase (EC 2.5.1.47, 2.5.1.65), encoded by bin_48_peg_222.
- ATP + GTP + H2O + Sulfate -> Adenosine 5'-phosphosulfate + GDP + Phosphate + Diphosphate in the cytosol. Sulfate adenyltransferase (EC 2.7.7.4), encoded by bin_48_peg_2111.
- Adenosine 5'-phosphosulfate + ATP -> ADP + H+ + 3'-Phosphoadenylyl sulfate in the cytosol. Adenylyl-sulfate kinase (EC 2.7.1.25), encoded by bin_48_peg_2110 or (bin_48_peg_2110 and bin_48_peg_2111).
- 3'-Phosphoadenylyl sulfate + Reduced thioredoxin -> 2 H+ + Adenosine 3',5'-bisphosphate + Sulfite + Oxidized thioredoxin in the cytosol. Phosphoadenylyl-sulfate reductase (thioredoxin) (EC 1.8.4.8), encoded by bin_48_peg_1744 or bin_48_peg_226 or bin_48_peg_591 or (bin_48_peg_1744 and bin_48_peg_226).
- H2O + Adenosine 3',5'-bisphosphate -> AMP + Phosphate in the cytosol. 3',5'-bisphosphate nucleotidase (EC 3.1.3.7, 3.1.3.97), encoded by bin_48_peg_846.
- 5 H+ + 3 NADPH + Sulfite -> 3 H2O + Hydrogen sulfide + 3 NADP+ in the cytosol. Sulfite reductase (NADPH2) (EC 1.8.1.2), encoded by bin_48_peg_228.
- Glutaredoxin (reduced) + 3'-Phosphoadenylyl sulfate -> Glutaredoxin (oxidized) + 2 H+ + Adenosine 3',5'-bisphosphate + Sulfite in the cytosol. Phosphoadenylyl-sulfate reductase (glutaredoxin) (EC 1.8.4.8), encoded by bin_48_peg_226 or bin_48_peg_907 or (bin_48_peg_226 and bin_48_peg_907).
- Acetyl-CoA + L-Serine <-> O-Acetyl-L-serine + CoA in the cytosol. Serine O-acetyltransferase (EC 2.3.1.30), no gene assigned.
- O-Acetyl-L-serine + Reduced thioredoxin + Thiosulfate -> Acetate + L-Cysteine + H+ + Sulfite + Oxidized thioredoxin in the cytosol. Cysteine synthase  Thiosulfate (EC 2.5.1.47, 2.5.1.49, 4.2.99.8), encoded by bin_48_peg_222 or bin_48_peg_2610.
- O-Acetyl-L-serine + Thiosulfate -> Acetate + S-Sulfo-L-cysteine in the cytosol. O-acetyl-L-serine sulfhydrylase (EC 2.5.1.47), encoded by bin_48_peg_222.
- 2 Reduced glutathione + S-Sulfo-L-cysteine -> L-Cysteine + Oxidized glutathione + H+ + Sulfite in the cytosol. S-sulfo-L-cysteine sulfite lyase, no gene assigned.